AGORA2 Erysipelotrichaceae nov ERR1022417: Pyrimidine synthesis
Organism: Erysipelotrichaceae nov ERR1022417
23 reactions and 19 genes.

- 2 ATP + L-glutamine + H2O + Bicarbonate => 2 ADP + Carbamoyl phosphate + L-glutamate + 2 H+ + phosphate in the cytosol. Carbamoyl-Phosphate Synthase (Glutamine-Hydrolysing) (EC 6.3.5.5), encoded by (ERR1022417.contigs.RAST.CDS.2027 or ERR1022417.contigs.RAST.CDS.2033) and (ERR1022417.contigs.RAST.CDS.2032 or ERR1022417.contigs.RAST.CDS.2026). Rhea 18636; KEGG R00575; MetaNetX MNXR96485.
- L-aspartate + Carbamoyl phosphate => N-Carbamoyl-L-aspartate + H+ + phosphate in the cytosol. aspartate carbamoyltransferase (EC 2.1.3.2), encoded by ERR1022417.contigs.RAST.CDS.2035. Rhea 20016; KEGG R01397; MetaNetX MNXR96080.
- (S)-dihydroorotate + H2O <=> N-Carbamoyl-L-aspartate + H+ in the cytosol. Dihydroorotase (EC 3.5.2.3), encoded by ERR1022417.contigs.RAST.CDS.2034. Rhea 24299; KEGG R01993; MetaNetX MNXR97428.
- ATP + L-glutamine + H2O + UTP => ADP + CTP + L-glutamate + 2 H+ + phosphate in the cytosol. CTP Synthase (Glutamine) (EC 6.3.4.2), encoded by ERR1022417.contigs.RAST.CDS.3026. Rhea 26429; KEGG R00573; MetaNetX MNXR96945.
- (S)-dihydroorotate + Ubiquinone-8 => Orotate + Ubiquinol-8 in the cytosol. dihydoorotic acid dehydrogenase (quinone8) (EC 1.3.5.2), encoded by ERR1022417.contigs.RAST.CDS.2030 and ERR1022417.contigs.RAST.CDS.2031. MetaNetX MNXR68704.
- Orotate + 5-Phospho-alpha-D-ribose 1-diphosphate => Orotidine 5-phosphate + Diphosphate in the cytosol. Orotidine-5-phosphate pyrophosphate phosphoribosyltransferase (EC 2.4.2.10), encoded by ERR1022417.contigs.RAST.CDS.2028. MetaNetX MNXR69599.
- H+ + Orotidine 5-phosphate => CO2 + UMP in the cytosol. Orotidine-5-Phosphate Decarboxylase (EC 4.1.1.23), encoded by ERR1022417.contigs.RAST.CDS.2029. Rhea 11599; KEGG R00965; MetaNetX MNXR102190.
- (S)-dihydroorotate + Menaquinone 8 => Menaquinol 8 + Orotate in the cytosol. dihydroorotic acid (menaquinone-8) (EC 1.3.5.2), encoded by ERR1022417.contigs.RAST.CDS.2031 and ERR1022417.contigs.RAST.CDS.2030. MetaNetX MNXR26702.
- ATP + Uridine => ADP + H+ + UMP in the cytosol. Uridine Kinase (ATP:Uridine) (EC 2.7.1.213, 2.7.1.48), encoded by ERR1022417.contigs.RAST.CDS.2867 or ERR1022417.contigs.RAST.CDS.2618. KEGG R00964; MetaNetX MNXR105162.
- Cytidine + dCTP => CMP + dCDP + H+ in the cytosol. cytidine kinase (dCTP:Cytidine) (EC 2.7.1.48), encoded by ERR1022417.contigs.RAST.CDS.2867. MetaNetX MNXR73903.
- Cytidine + dUTP => CMP + dUDP + H+ in the cytosol. cytidine kinase (dUTP:Cytidine) (EC 2.7.1.48), encoded by ERR1022417.contigs.RAST.CDS.2867. MetaNetX MNXR73904.
- Cytidine + dATP => CMP + dADP + H+ in the cytosol. cytidine kinase (dATP:Cytidine) (EC 2.7.1.48), encoded by ERR1022417.contigs.RAST.CDS.2867. MetaNetX MNXR59265.
- Cytidine + dGTP => CMP + dGDP + H+ in the cytosol. cytidine kinase (dGTP:Cytidine) (EC 2.7.1.48), encoded by ERR1022417.contigs.RAST.CDS.2867. MetaNetX MNXR73843.
- Cytidine + dTTP => CMP + dTDP + H+ in the cytosol. cytidine kinase (dTTP:Cytidine) (EC 2.7.1.48), encoded by ERR1022417.contigs.RAST.CDS.2867. MetaNetX MNXR73844.
- GTP + Uridine => GDP + H+ + UMP in the cytosol. uridine kinase (GTP:Uridine) (EC 2.7.1.48), encoded by ERR1022417.contigs.RAST.CDS.2867 or ERR1022417.contigs.RAST.CDS.2618. KEGG R00968; MetaNetX MNXR105163.
- ITP(3-) + Uridine => H+ + IDP(3-) + UMP in the cytosol. uridine kinase (ITP:Uridine) (EC 2.7.1.48), encoded by ERR1022417.contigs.RAST.CDS.2867 or ERR1022417.contigs.RAST.CDS.2618. KEGG R00970; MetaNetX MNXR105164.
- Uridine + UTP => H+ + UDP + UMP in the cytosol. uridine kinase (UTP:Uridine) (EC 2.7.1.48), encoded by ERR1022417.contigs.RAST.CDS.2867. MetaNetX MNXR73712.
- dCTP + Uridine => dCDP + H+ + UMP in the cytosol. uridine kinase (dCTP:Uridine) (EC 2.7.1.48), encoded by ERR1022417.contigs.RAST.CDS.2867. MetaNetX MNXR73895.
- dUTP + Uridine => dUDP + H+ + UMP in the cytosol. uridine kinase (dUTP:Uridine) (EC 2.7.1.48), encoded by ERR1022417.contigs.RAST.CDS.2867. MetaNetX MNXR73896.
- dATP + Uridine => dADP + H+ + UMP in the cytosol. uridine kinase (dATP:Uridine) (EC 2.7.1.48), encoded by ERR1022417.contigs.RAST.CDS.2867. MetaNetX MNXR59266.
- dGTP + Uridine => dGDP + H+ + UMP in the cytosol. uridine kinase (dGTP:Uridine) (EC 2.7.1.48), encoded by ERR1022417.contigs.RAST.CDS.2867. MetaNetX MNXR73814.
- dTTP + Uridine => dTDP + H+ + UMP in the cytosol. uridine kinase (dTTP:Uridine) (EC 2.7.1.48), encoded by ERR1022417.contigs.RAST.CDS.2867. MetaNetX MNXR73845.
- alpha-D-Ribose 5-phosphate + uracil <=> H2O + Pseudouridine 5-phosphate in the cytosol. yUMP synthetase (EC 4.2.1.70), encoded by (ERR1022417.contigs.RAST.CDS.1801 and ERR1022417.contigs.RAST.CDS.3003) or (unknown gene and ERR1022417.contigs.RAST.CDS.2962 and ERR1022417.contigs.RAST.CDS.2387 and ERR1022417.contigs.RAST.CDS.1305 and unknown gene and ERR1022417.contigs.RAST.CDS.3096). MetaNetX MNXR70083.

Genes: ERR1022417.contigs.RAST.CDS.2035, ERR1022417.contigs.RAST.CDS.2027, ERR1022417.contigs.RAST.CDS.2033, ERR1022417.contigs.RAST.CDS.2032, ERR1022417.contigs.RAST.CDS.2026, ERR1022417.contigs.RAST.CDS.3026, ERR1022417.contigs.RAST.CDS.2030, ERR1022417.contigs.RAST.CDS.2031, ERR1022417.contigs.RAST.CDS.2034, ERR1022417.contigs.RAST.CDS.2029, ERR1022417.contigs.RAST.CDS.2028, ERR1022417.contigs.RAST.CDS.2867, ERR1022417.contigs.RAST.CDS.2618, ERR1022417.contigs.RAST.CDS.1801, ERR1022417.contigs.RAST.CDS.3003, ERR1022417.contigs.RAST.CDS.2962, ERR1022417.contigs.RAST.CDS.2387, ERR1022417.contigs.RAST.CDS.1305, ERR1022417.contigs.RAST.CDS.3096